Thiamine metabolism in Methylophaga sp. (strain JAM1)
Subsystem of Path2Models BMID000000142194, a genome-scale metabolic model of Methylophaga sp. (strain JAM1). It holds 9 reactions and 7 genes.
The model assigns no subsystems; reactions are grouped by the KEGG pathway of their KEGG reaction, so a group may be only a fragment of its pathway. Arrows are two-way because the pipeline did not curate directions.

- 2-iminoacetate <=> glycine in the intracellular. glycine oxidase (EC 1.4.3.19), encoded by Q7A_2105. KEGG R07463.
- L-cysteine zwitterion + [Enzyme]-cysteine <=> L-alanine zwitterion + [Enzyme]-S-sulfanylcysteine in the intracellular. L-cysteine:[ThiI] sulfurtransferase (EC 2.8.1.7), encoded by Q7A_1500 or Q7A_1537. KEGG R07460.
- 2-Methyl-4-amino-5-hydroxymethylpyrimidine diphosphate + ADP <=> ATP + 4-amino-2-methyl-5-phosphonatomethylpyrimidine(2-) in the intracellular. ATP:4-amino-2-methyl-5-phosphomethylpyrimidine phosphotransferase (EC 2.7.4.7), encoded by Q7A_2102. KEGG R04509.
- H(+) + ADP + 4-amino-2-methyl-5-phosphonatomethylpyrimidine(2-) <=> ATP + 4-amino-5-hydroxymethyl-2-methylpyrimidine in the intracellular. ATP:4-amino-5-hydroxymethyl-2-methylpyrimidine 5-phosphotransferase (EC 2.7.1.49), encoded by Q7A_2102. KEGG R03471.
- 4-amino-5-hydroxymethyl-2-methylpyrimidine <=> 5-amino-1-(5-phosphonato-D-ribosyl)imidazol-3-ium in the intracellular. R03472, encoded by Q7A_2106. KEGG R03472.
- H(+) + 2-Methyl-4-amino-5-hydroxymethylpyrimidine diphosphate + 4-methyl-5-(2-phosphonatooxyethyl)thiazole(2-) <=> diphosphate(3-) + thiamine(1+) monophosphate(2-) in the intracellular. 2-methyl-4-amino-5-hydroxymethylpyrimidine-diphosphate:4-methyl-5-(2-phosphoethyl)-thiazole 2-methyl-4-aminopyridine-5-methenyltransferase (EC 2.5.1.3), encoded by Q7A_2102. KEGG R03223.
- ATP + thiamine(1+) monophosphate(2-) <=> ADP + Thiamine diphosphate in the intracellular. ATP:thiamin-phosphate phosphotransferase (EC 2.7.4.16), encoded by Q7A_979. KEGG R00617.
- H2O + Thiamine diphosphate <=> H(+) + thiamine(1+) monophosphate(2-) + phosphate in the intracellular. Thiamin diphosphate phosphohydrolase (EC 3.6.1.15), encoded by Q7A_979. KEGG R00615.
- H(+) + pyruvate + D-glyceraldehyde 3-phosphate <=> CO(2) + 1-deoxy-D-xylulose 5-phosphate(2-) in the intracellular. 1-Deoxy-D-xylulose-5-phosphate pyruvate-lyase (carboxylating) (EC 2.2.1.7), encoded by Q7A_1172. KEGG R05636.

Genes: Q7A_979, Q7A_2105, Q7A_1500, Q7A_1537, Q7A_2106, Q7A_2102, Q7A_1172